Transport, extracellular in an organism or community that the file does not name
Subsystem of SRR9221915.asm1 (Gibbons-Lab/2021_microbiome_course_data), a genome-scale metabolic model of an organism or community that the file does not name. It holds 37 reactions and 32 genes.
The model file names no subsystems; reactions are grouped by the subsystem or pathway that their identifiers have in BiGG, VMH, KEGG or MetaCyc, so a group may be only a fragment of its pathway.

1. Acetaldehyde reversible transport (ACALDt)
   Acetaldehyde [extracellular space] <=> Acetaldehyde [cytosol]
   Genes: none (spontaneous)

2. N-acetylneuraminate proton symport (ACNAMt2)
   N-Acetylneuraminate [extracellular space] + H+ [extracellular space] => N-Acetylneuraminate [cytosol] + H+ [cytosol]

3. L alanine reversible transport via proton symport (ALAt2r)
   L-Alanine [extracellular space] + H+ [extracellular space] => L-Alanine [cytosol] + H+ [cytosol]
   Genes: k141_47_35 or k141_50_17

4. Alanine-Sodium symporter (ALAt4)
   L-Alanine [extracellular space] + Sodium [extracellular space] => L-Alanine [cytosol] + Sodium [cytosol]
   Genes: k141_47_35 or k141_50_17 or k141_54_222

5. L arganine reversible transport via proton symport (ARGt2r)
   L-Arginine [extracellular space] + H+ [extracellular space] => L-Arginine [cytosol] + H+ [cytosol]
   Genes: k141_47_68

6. L-asparagine transport in via sodium symport (ASNt4)
   L-Asparagine [extracellular space] + Sodium [extracellular space] => L-Asparagine [cytosol] + Sodium [cytosol]
   Genes: k141_54_222

7. Biotin uptake (BTNt2i)
   Biotin [extracellular space] + H+ [extracellular space] => Biotin [cytosol] + H+ [cytosol]
   Genes: k141_39_343

8. CAATPS
   ATP [cytosol] + 2 Calcium [cytosol] + H2O [cytosol] => ADP [cytosol] + 2 Calcium [extracellular space] + H+ [extracellular space] + Phosphate [cytosol]
   Genes: k141_26_7

9. CO2 transporter via diffusion (CO2t)
   CO2 [extracellular space] <=> CO2 [cytosol]
   Genes: none (spontaneous)

10. Deoxycytidine transport in via proton symport (DCYTt2)
   Deoxycytidine [extracellular space] + H+ [extracellular space] => Deoxycytidine [cytosol] + H+ [cytosol]

11. Deoxyribose transport via ABC system (DRIBabc)
   ATP [cytosol] + Deoxyribose [extracellular space] + H2O [cytosol] => ADP [cytosol] + Deoxyribose [cytosol] + H+ [cytosol] + Phosphate [cytosol]
   Genes: k141_54_152 and k141_54_153 and k141_54_154 and k141_54_155

12. Iron  II  transport (FE2t)
   Fe2+ [extracellular space] => Fe2+ [cytosol]
   Genes: k141_15_100 or k141_15_89 or k141_15_99 or k141_17_59 or k141_17_60 or k141_39_233 or k141_54_403

13. Transport of N-Formimidoyl-L-Glutamate (FORGLUt)
   N-Formimidoyl-L-glutamate [cytosol] <=> N-Formimidoyl-L-glutamate [extracellular space]

14. Fumarate transport via proton symport (2 H) (FUMt2_2)
   Fumarate [extracellular space] + 2 H+ [extracellular space] => Fumarate [cytosol] + 2 H+ [cytosol]
   Genes: k141_54_357

15. Glycoaldehydye reversible transport (GCALDt)
   Glycolaldehyde [extracellular space] <=> Glycolaldehyde [cytosol]

16. Glycolate transport via diffusion (GLYCLTt)
   Glycolate [extracellular space] <=> Glycolate [cytosol]

17. Glycine reversible transport via proton symport (GLYt2r)
   Glycine [extracellular space] + H+ [extracellular space] => Glycine [cytosol] + H+ [cytosol]
   Genes: k141_47_35 or k141_50_17

18. Glycine transport via sodium symport (GLYt4)
   Glycine [extracellular space] + Sodium [extracellular space] => Glycine [cytosol] + Sodium [cytosol]
   Genes: k141_50_17 or k141_54_222

19. Guanine reversible transport via proton symport (GUAt2r)
   Guanine [extracellular space] + H+ [extracellular space] => Guanine [cytosol] + H+ [cytosol]
   Genes: k141_11_41

20. H2O transport via diffusion (H2Ot)
   H2O [extracellular space] <=> H2O [cytosol]
   Genes: none (spontaneous)

21. Hypoxanthine reversible transport via proton symport (HXANt2r)
   H+ [extracellular space] + Hypoxanthine [extracellular space] => H+ [cytosol] + Hypoxanthine [cytosol]
   Genes: k141_11_41

22. Potassium reversible transport  via proton symport (Kt2r)
   H+ [extracellular space] + Potassium [extracellular space] => H+ [cytosol] + Potassium [cytosol]
   Genes: k141_54_91 or (k141_54_91 and k141_54_92)

23. Malate transport via proton symport (2 H) (MALt2_2)
   2 H+ [extracellular space] + L-Malate [extracellular space] => 2 H+ [cytosol] + L-Malate [cytosol]
   Genes: k141_54_357

24. Sodium proton antiporter  HNA is 11 (NAt3_1)
   H+ [extracellular space] + Sodium [cytosol] => H+ [cytosol] + Sodium [extracellular space]
   Genes: k141_19_76 or k141_47_41 or k141_54_97 or k141_62_41

25. Ammonia reversible transport (NH4t)
   Ammonium [extracellular space] <=> Ammonium [cytosol]
   Genes: k141_47_21

26. NMN permease (NMNP)
   NMN [extracellular space] => NMN [cytosol]

27. NO transport (diffusion) (NOt)
   Nitric oxide [extracellular space] <=> Nitric oxide [cytosol]

28. Phenylacetaldehyde transport  extracellular (PACALDt)
   Phenylacetaldehyde [cytosol] <=> Phenylacetaldehyde [extracellular space]

29. Heme transport (PHEMEt)
   Protoheme [extracellular space] <=> Protoheme [cytosol]

30. Pantothenate reversible transport via proton symport (PNTOt2)
   H+ [extracellular space] + (R)-Pantothenate [extracellular space] => H+ [cytosol] + (R)-Pantothenate [cytosol]
   Genes: k141_54_304

31. L proline reversible transport via proton symport (PROt2r)
   H+ [extracellular space] + L-Proline [extracellular space] => H+ [cytosol] + L-Proline [cytosol]
   Genes: k141_39_326 or k141_62_95

32. Na+/Proline-L symporter (PROt4)
   Sodium [extracellular space] + L-Proline [extracellular space] => Sodium [cytosol] + L-Proline [cytosol]
   Genes: k141_39_326

33. Spermidine transport in via proton antiport (SPMDt3i)
   H+ [extracellular space] + Spermidine [cytosol] => H+ [cytosol] + Spermidine [extracellular space]
   Genes: k141_54_60

34. Succinate transport via proton symport (SUCCt2r)
   H+ [extracellular space] + Succinate [extracellular space] => H+ [cytosol] + Succinate [cytosol]
   Genes: k141_39_173

35. Thymine reversible transport via facilated diffusion (THYMt)
   Thymine [extracellular space] <=> Thymine [cytosol]

36. Uracil transport via facilated diffusion (URAt)
   Uracil [extracellular space] <=> Uracil [cytosol]
   Genes: k141_17_69

37. D xylose reversible transport (XYLt)
   D-Xylose [extracellular space] <=> D-Xylose [cytosol]

Genes: k141_47_35, k141_50_17, k141_54_222, k141_47_68, k141_39_343, k141_26_7, k141_54_152, k141_54_153, k141_54_154, k141_54_155, k141_15_100, k141_15_89, k141_15_99, k141_17_59, k141_17_60, k141_39_233, k141_54_403, k141_54_357, k141_11_41, k141_54_91, k141_54_92, k141_19_76, k141_47_41, k141_54_97, k141_62_41, k141_47_21, k141_54_304, k141_39_326, k141_62_95, k141_54_60, k141_39_173, k141_17_69